Exchange/demand reaction in Homo sapiens (part 1 of 5)
Subsystem of recon3d_qflux_pre190612 (kemplab/FBA-pipeline), a genome-scale metabolic model of Homo sapiens. It holds 1972 reactions and 40 genes.

1. Protein Degradation
   304 H2O + Albumin + 304 ATP → 304 Orthophosphate + 63 L-Alanine + 62 L-Glutamate + 13 Glycine + 24 L-Proline + 9 L-Isoleucine + 304 ADP + 29 L-Threonine + 27 L-Arginine + 17 L-Asparagine + 36 L-Aspartate + 35 L-Cysteine + 20 L-Glutamine + 16 L-Histidine + 64 L-Leucine + 60 L-Lysine + 7 L-Methionine + 35 L-Phenylalanine + 28 L-Serine + 2 L-Tryptophan + 19 L-Tyrosine + 43 L-Valine  (lysosome) Closed in the default model.

2. Protein Degradation
   211 H2O + Antichymotrypsin + 211 ATP → 211 Orthophosphate + 34 L-Alanine + 29 L-Glutamate + 16 Glycine + 16 L-Proline + 20 L-Isoleucine + 211 ADP + 29 L-Threonine + 16 L-Arginine + 19 L-Asparagine + 25 L-Aspartate + 3 L-Cysteine + 17 L-Glutamine + 9 L-Histidine + 59 L-Leucine + 26 L-Lysine + 14 L-Methionine + 25 L-Phenylalanine + 30 L-Serine + 3 L-Tryptophan + 9 L-Tyrosine + 24 L-Valine  (lysosome) Closed in the default model.

3. Protein Degradation
   209 H2O + Antitrypsin + 209 ATP → 209 Orthophosphate + 26 L-Alanine + 32 L-Glutamate + 24 Glycine + 19 L-Proline + 20 L-Isoleucine + 209 ADP + 30 L-Threonine + 7 L-Arginine + 19 L-Asparagine + 24 L-Aspartate + 3 L-Cysteine + 18 L-Glutamine + 13 L-Histidine + 51 L-Leucine + 34 L-Lysine + 10 L-Methionine + 27 L-Phenylalanine + 25 L-Serine + 3 L-Tryptophan + 6 L-Tyrosine + 27 L-Valine  (lysosome) Closed in the default model.

4. Protein Degradation
   1337 H2O + 1337 ATP + Fibrinogen → 1337 Orthophosphate + 134 L-Alanine + 186 L-Glutamate + 262 Glycine + 114 L-Proline + 104 L-Isoleucine + 1337 ADP + 182 L-Threonine + 134 L-Arginine + 138 L-Asparagine + 176 L-Aspartate + 48 L-Cysteine + 110 L-Glutamine + 62 L-Histidine + 166 L-Leucine + 154 L-Lysine + 48 L-Methionine + 98 L-Phenylalanine + 278 L-Serine + 60 L-Tryptophan + 98 L-Tyrosine + 122 L-Valine  (lysosome) Closed in the default model.

5. Protein Degradation
   203 H2O + 203 ATP + Haptoglobin → 203 Orthophosphate + 30 L-Alanine + 25 L-Glutamate + 31 Glycine + 21 L-Proline + 18 L-Isoleucine + 203 ADP + 22 L-Threonine + 9 L-Arginine + 21 L-Asparagine + 25 L-Aspartate + 12 L-Cysteine + 17 L-Glutamine + 13 L-Histidine + 31 L-Leucine + 35 L-Lysine + 5 L-Methionine + 8 L-Phenylalanine + 18 L-Serine + 8 L-Tryptophan + 21 L-Tyrosine + 36 L-Valine  (lysosome) Closed in the default model.

6. Protein Degradation
   405 H2O + 405 ATP + Plasminogen → 405 Orthophosphate + 37 L-Alanine + 56 L-Glutamate + 62 Glycine + 69 L-Proline + 22 L-Isoleucine + 405 ADP + 61 L-Threonine + 42 L-Arginine + 40 L-Asparagine + 36 L-Aspartate + 48 L-Cysteine + 31 L-Glutamine + 24 L-Histidine + 48 L-Leucine + 49 L-Lysine + 11 L-Methionine + 21 L-Phenylalanine + 56 L-Serine + 19 L-Tryptophan + 30 L-Tyrosine + 48 L-Valine  (lysosome) Closed in the default model.

7. Protein Degradation
   311 H2O + 311 ATP + Prothrombin → 311 Orthophosphate + 42 L-Alanine + 51 L-Glutamate + 49 Glycine + 33 L-Proline + 22 L-Isoleucine + 311 ADP + 36 L-Threonine + 44 L-Arginine + 25 L-Asparagine + 35 L-Aspartate + 26 L-Cysteine + 26 L-Glutamine + 13 L-Histidine + 51 L-Leucine + 29 L-Lysine + 9 L-Methionine + 21 L-Phenylalanine + 38 L-Serine + 14 L-Tryptophan + 21 L-Tyrosine + 37 L-Valine  (lysosome) Closed in the default model.

8. Protein Degradation
   349 H2O + 349 ATP + Apotransferin → 349 Orthophosphate + 61 L-Alanine + 42 L-Glutamate + 52 Glycine + 32 L-Proline + 15 L-Isoleucine + 349 ADP + 30 L-Threonine + 27 L-Arginine + 34 L-Asparagine + 45 L-Aspartate + 40 L-Cysteine + 17 L-Glutamine + 19 L-Histidine + 65 L-Leucine + 58 L-Lysine + 10 L-Methionine + 28 L-Phenylalanine + 41 L-Serine + 8 L-Tryptophan + 26 L-Tyrosine + 48 L-Valine  (lysosome) Closed in the default model.

9. Transport of Myo-Inositol 1-Phosphate, Proton Symport
   H+ [extracellular space] + 1D-Myo-Inositol 1-Phosphate [extracellular space] → H+ [cytosol] + 1D-Myo-Inositol 1-Phosphate [cytosol]
   Note: These results demonstrate the inhibitory influence of IP3-IP6 on the uptake and transport of Fe and Zn and suport the usefulnes of the Caco-2 human cel line as an apropriate model for evaluating the efects of specifc dietary factors on trace metal bioavailabilty. Closed in the default model.

10. Demand for ATP, Cytosolic
   H2O + ATP → H+ + ADP + Orthophosphate  (cytosol) Closed in the default model.

11. Alkaline Ceramidase 1 (Acer1) Or Alkaline Ceramidase 3 (Acer3)
   H2O + Dihydroceramide → Sphinganine + R Total  (endoplasmic reticulum)
   Genes: (ACER1) or (ACER3) Closed in the default model.

12. Alkaline Ceramidase 2 (Acer2) Or Alkaline Ceramidase 3 (Acer3)
   H2O + N-Acylsphingosine → R Total + Sphingosine  (Golgi apparatus)
   Genes: (ACER2) or (ACER3) Closed in the default model.

13. Acylglycerol Lipase, EC 3.1.1.23
   H2O + 1-Acylglycerol-VLDL-Pool → Glycerol + Fatty-Acid-Ld-Tg1-Pool  (cytosol)
   Genes: (MGLL) or (ABHD12) or (ABHD6) Closed in the default model.

14. HMR_0685, EC 3.1.3.4
   Fatty-Acid-Ld-Tg1-Pool → 0.0001 Adrenic Acid + 0.0024 Arachidonate + 0.0001 Arachidic Acid + 0.0017 Docosapentaenoic Acid + 0.0005 Cervonic Acid, C22:6 N-3 + 0.0001 (4Z,7Z,10Z,13Z,16Z)-Docosa-4,7,10,13,16-Pentaenoic Acid + 0.0013 Dihomo-Gamma-Linolenate + 0.0001 Omega-3-Arachidonic Acid + 0.0001 (9E)-Octadecenoic Acid + 0.0001 Dodecanoic Acid + 0.0096 Tetradecanoic Acid + 0.0001 9E-Tetradecenoic Acid (N-C14:1) + 0.64 Hexadecanoate (N-C16:0) + 0.0286 Hexadecenoate (N-C16:1) + 0.082 Octadecanoate (N-C18:0) + 0.122 Octadecenoate (N-C18:1) + 0.0741 Linoleate + 0.0001 Linoelaidic Acid (All Trans C18:2) + 0.0001 Pentadecanoic Acid + 0.0001 Margaric Acid + 0.0208 Vaccenic Acid + 0.0048 Gamma-Linolenate + 0.0037 Alpha-Linolenate + 0.0028 Stearidonic Acid C18:4, N-3 + 0.0013 Timnodonic Acid C20:5, N-3 + 0.0001 Lignocerate + 0.0001 Nervonic Acid + 0.0001 9Z,12Z,15Z,18Z-Tetracosatetraenoic Acid + 0.0001 6Z,9Z,12Z,15Z,18Z-Tetracosapentaenoic Acid + 0.0001 9Z,12Z,15Z,18Z,21Z-Tetracosapentaenoic Acid + 0.0001 6Z,9Z,12Z,15Z,18Z,21Z-Tetracosahexaenoic Acid + 0.0001 Cerotic Acid + 0.0001 Docosanoic Acid + 0.0001 11-Cis-Eicosenoate + 0.0001 13-Docosenoate + 0.0001 Tridecanoic Acid + 0.0001 7Z-Tetradecenoic Acid + 0.0001 5Z-Tetradecenoic Acid + 0.0001 7Z-Hexadecenoic Acid + 0.0001 10Z-Heptadecenoic Acid + 0.0001 9Z-Heptadecenoic Acid + 0.0001 13Z-Octadecenoic Acid + 0.0001 7Z-Octadecenoic Acid + 0.0001 Nonadecanoic Acid + 0.0001 13Z-Eicosenoic Acid + 0.0001 9Z-Eicosenoic Acid + 0.0001 8Z,11Z-Eicosadienoic Acid + 0.0001 5Z,8Z,11Z-Eicosatrienoic Acid + 0.0001 Heneicosanoic Acid + 0.0001 11Z-Docosenoic Acid + 0.0001 Tricosanoic Acid + 0.0001 17Z-Hexacosenoic Acid + 0.0001 11Z,14Z,17Z-Eicosatrienoic Acid + 0.0001 13Z,16Z,19Z-Docosatrienoic Acid + 0.0001 10Z,13Z,16Z,19Z-Docosatetraenoic Acid + 0.0001 12Z,15Z,18Z,21Z-Tetracosatetraenoic Acid + 0.0001 11Z,14Z-Eicosadienoic Acid + 0.0001 13Z,16Z-Docosadienoic Acid + 0.0001 10Z,13Z,16Z-Docosatriynoic Acid  (cytosol) Closed in the default model.

15. HMR_0031, EC 2.4.1.132
   0.0024 1-Alkyl 2-Acylglycerol 3-Phosphocholine + 0.0008 1-Alkenyl 2-Acylglycerol 3-Phosphoethanolamine Plasmalogen + 0.0016 1-Phosphatidyl-1D-Myo-Inositol + 0.19 Diglyceride + 0.0092 Phosphatidylcholine + 0.0034 Phosphatidylethanolamine + 0.005 Cholesterol + 0.0006 1-Acyl-Sn-Glycero-3-Phosphocholine + 0.0002 Phosphatidylserine + 0.0004 Sphingomyelin + 0.34 Cholesterol Ester + 0.005 Fatty-Acid-Ld-Tg1-Pool + 0.44 Triacylglycerol-Ld-Pool + 0.0014 1-Acyl-Sn-Glycero-3-Phosphoethanolamine → Lipid-Droplet  (cytosol)
   Genes: (PLIN3) or (CIDEA) or (PLIN2) or (FITM2) or (FITM1) or (BSCL2) or (PLIN1) or (PLIN4) Closed in the default model.

16. HMR_0032, EC 2.4.1.257
   Lipid-Droplet → 0.0024 1-Alkyl 2-Acylglycerol 3-Phosphocholine + 0.0008 1-Alkenyl 2-Acylglycerol 3-Phosphoethanolamine Plasmalogen + 0.0016 1-Phosphatidyl-1D-Myo-Inositol + 0.19 Diglyceride + 0.0092 Phosphatidylcholine + 0.0034 Phosphatidylethanolamine + 0.005 Cholesterol + 0.0006 1-Acyl-Sn-Glycero-3-Phosphocholine + 0.0002 Phosphatidylserine + 0.0004 Sphingomyelin + 0.34 Cholesterol Ester + 0.005 Fatty-Acid-Ld-Tg1-Pool + 0.44 Triacylglycerol-Ld-Pool + 0.0014 1-Acyl-Sn-Glycero-3-Phosphoethanolamine  (cytosol)
   Genes: (FABP4) or (PPP1CA) or (PPP1CB) or (PPP1CC) or (PRKACA) or (PRKACB) or (PRKACG) Closed in the default model.

17. HMR Biomass Renal Cancer Reaction, EC 2.5.1.18
   0.16786 L-Glutamate [cytosol] + 0.69277 L-Aspartate [cytosol] + 0.016414 Phosphatidate [cytosol] + 0.11871 L-Alanine [cytosol] + 0.012056 L-Asparagine [cytosol] + 0.0012056 L-Cysteine [cytosol] + 0.19104 L-Glutamine [cytosol] + 0.13911 Glycine [cytosol] + 0.037096 L-Serine [cytosol] + 0.020403 L-Threonine [cytosol] + 0.009274 L-Lysine [cytosol] + 0.0009274 L-Arginine [cytosol] + 0.0018548 L-Methionine [cytosol] + 0.0030972 1-Phosphatidyl-1D-Myo-Inositol [cytosol] + 0.0031466 Diglyceride [cytosol] + 0.017171 Phosphatidylcholine [cytosol] + 0.020051 Phosphatidylethanolamine [cytosol] + 0.0082708 Cholesterol [cytosol] + 0.00057356 Cardiolipin [cytosol] + 0.007581 DNA [nucleus] + 0.028749 L-Histidine [cytosol] + 0.0055644 L-Tyrosine [cytosol] + 0.0037096 L-Isoleucine [cytosol] + 0.011129 L-Leucine [cytosol] + 0.0012642 1-Acyl-Sn-Glycero-3-Phosphocholine [cytosol] + 0.0038601 Monoacylglycerol 2 [cytosol] + 0.0009274 L-Tryptophan [cytosol] + 0.0037096 L-Phenylalanine [cytosol] + 0.017992 L-Proline [cytosol] + 0.005891 Phosphatidylserine [cytosol] + 0.0024143 Sphingomyelin [cytosol] + 0.012056 L-Valine [cytosol] + 0.0065713 Cholesterol Ester [endoplasmic reticulum] + 0.027482 Triacylglycerol-Ld-Pool [cytosol] + 0.0308145 RNA [cytosol] + 0.26551 Glycogen [cytosol] + 0.001 Cofactors And Vitamins [cytosol] → Biomass [cytosol] Closed in the default model.

18. Generic Human Biomass Reaction
   20.6508 H2O [cytosol] + 20.7045 ATP [cytosol] + 0.385872 L-Glutamate [cytosol] + 0.352607 L-Aspartate [cytosol] + 0.036117 GTP [cytosol] + 0.505626 L-Alanine [cytosol] + 0.279425 L-Asparagine [cytosol] + 0.046571 L-Cysteine [cytosol] + 0.325996 L-Glutamine [cytosol] + 0.538891 Glycine [cytosol] + 0.392525 L-Serine [cytosol] + 0.31269 L-Threonine [cytosol] + 0.592114 L-Lysine [cytosol] + 0.35926 L-Arginine [cytosol] + 0.153018 L-Methionine [cytosol] + 0.023315 1-Phosphatidyl-1D-Myo-Inositol [cytosol] + 0.039036 Cytidine-5'-Triphosphate [cytosol] + 0.154463 Phosphatidylcholine [cytosol] + 0.055374 Phosphatidylethanolamine [cytosol] + 0.020401 Cholesterol [cytosol] + 0.002914 Phosphatidylglycerol [cytosol] + 0.011658 Cardiolipin [cytosol] + 0.009898 Deoxyguanosine-5'-Triphosphate [nucleus] + 0.009442 Deoxycytidine-5'-Triphosphate [nucleus] + 0.013183 Deoxyadenosine Triphosphate [nucleus] + 0.053446 Uridine-5'-TrIphosphate [cytosol] + 0.013091 Deoxythymidine-5'-Triphosphate [nucleus] + 0.275194 D-Glucose 6-Phosphate [cytosol] + 0.126406 L-Histidine [cytosol] + 0.159671 L-Tyrosine [cytosol] + 0.286078 L-Isoleucine [cytosol] + 0.545544 L-Leucine [cytosol] + 0.013306 L-Tryptophan [cytosol] + 0.259466 L-Phenylalanine [cytosol] + 0.412484 L-Proline [cytosol] + 0.005829 Phosphatidylserine [cytosol] + 0.017486 Sphingomyelin [cytosol] + 0.352607 L-Valine [cytosol] → 20.6508 H+ [cytosol] + 20.6508 ADP [cytosol] + 20.6508 Orthophosphate [cytosol]

19. Biomass maintenance reaction without replication precursors
   20.6508 H2O + 20.7045 ATP + 0.38587 L-Glutamate + 0.35261 L-Aspartate + 0.036117 GTP + 0.50563 L-Alanine + 0.27942 L-Asparagine + 0.046571 L-Cysteine + 0.326 L-Glutamine + 0.53889 Glycine + 0.39253 L-Serine + 0.31269 L-Threonine + 0.59211 L-Lysine + 0.35926 L-Arginine + 0.15302 L-Methionine + 0.023315 1-Phosphatidyl-1D-Myo-Inositol + 0.039036 Cytidine-5'-Triphosphate + 0.15446 Phosphatidylcholine + 0.055374 Phosphatidylethanolamine + 0.020401 Cholesterol + 0.002914 Phosphatidylglycerol + 0.011658 Cardiolipin + 0.053446 Uridine-5'-TrIphosphate + 0.27519 D-Glucose 6-Phosphate + 0.12641 L-Histidine + 0.15967 L-Tyrosine + 0.28608 L-Isoleucine + 0.54554 L-Leucine + 0.013306 L-Tryptophan + 0.25947 L-Phenylalanine + 0.41248 L-Proline + 0.005829 Phosphatidylserine + 0.017486 Sphingomyelin + 0.35261 L-Valine → 20.6508 H+ + 20.6508 ADP + 20.6508 Orthophosphate  (cytosol) Closed in the default model.

20. Biomass maintenance reaction without replication, transcription, and translation precursors
   20.6508 H2O + 20.7045 ATP + 0.023315 1-Phosphatidyl-1D-Myo-Inositol + 0.15446 Phosphatidylcholine + 0.055374 Phosphatidylethanolamine + 0.020401 Cholesterol + 0.002914 Phosphatidylglycerol + 0.011658 Cardiolipin + 0.27519 D-Glucose 6-Phosphate + 0.005829 Phosphatidylserine + 0.017486 Sphingomyelin → 20.6508 H+ + 20.6508 ADP + 20.6508 Orthophosphate  (cytosol) Closed in the default model.

21. Biomass_Components, EC 2.4.1.131
   L-Glutamate [cytosol] + L-Aspartate [cytosol] + Phosphatidate [cytosol] + L-Alanine [cytosol] + L-Asparagine [cytosol] + L-Cysteine [cytosol] + L-Glutamine [cytosol] + Glycine [cytosol] + L-Serine [cytosol] + L-Threonine [cytosol] + L-Lysine [cytosol] + L-Arginine [cytosol] + L-Methionine [cytosol] + 1-Phosphatidyl-1D-Myo-Inositol [cytosol] + Cholesterol [cytosol] + Cardiolipin [cytosol] + DNA [nucleus] + DNA 5-Methylcytosine [nucleus] + L-Histidine [cytosol] + L-Tyrosine [cytosol] + L-Isoleucine [cytosol] + L-Leucine [cytosol] + L-Tryptophan [cytosol] + L-Phenylalanine [cytosol] + L-Proline [cytosol] + Sphingomyelin [cytosol] + L-Valine [cytosol] + Cholesterol Ester [endoplasmic reticulum] + RNA [cytosol] + Glycogen [cytosol] + Cofactors And Vitamins [cytosol] + Lipid-Droplet [cytosol] → Closed in the default model.

22. HMR_0011
   0.5 Fatty-Acid-Chylomicron-Pool + 0.5 Fatty-Acid-VLDL-Pool → Fatty-Acid-Uptake-Pool  (extracellular space) Closed in the default model.

23. HMR_0012
   Fatty-Acid-Uptake-Pool → 0.0001 Adrenic Acid + 0.0082 Arachidonate + 0.0001 Arachidic Acid + 0.0001 Docosapentaenoic Acid + 0.0041 Cervonic Acid, C22:6 N-3 + 0.0001 (4Z,7Z,10Z,13Z,16Z)-Docosa-4,7,10,13,16-Pentaenoic Acid + 0.002 Dihomo-Gamma-Linolenate + 0.0001 Omega-3-Arachidonic Acid + 0.0001 (9E)-Octadecenoic Acid + 0.3015 Hexadecanoate (N-C16:0) + 0.0522 Hexadecenoate (N-C16:1) + 0.0001 Cerotic Acid + 0.0001 Margaric Acid + 0.0001 Lignocerate + 0.0001 Linoelaidic Acid (All Trans C18:2) + 0.1535 Linoleate + 0.0092 Alpha-Linolenate + 0.0001 Gamma-Linolenate + 0.0001 Nervonic Acid + 0.046 Octadecanoate (N-C18:0) + 0.3837 Octadecenoate (N-C18:1) + 0.0001 Pentadecanoic Acid + 0.0001 Stearidonic Acid C18:4, N-3 + 0.0001 6Z,9Z,12Z,15Z,18Z,21Z-Tetracosahexaenoic Acid + 0.0001 9Z,12Z,15Z,18Z,21Z-Tetracosapentaenoic Acid + 0.0001 6Z,9Z,12Z,15Z,18Z-Tetracosapentaenoic Acid + 0.0001 9Z,12Z,15Z,18Z-Tetracosatetraenoic Acid + 0.001 Timnodonic Acid C20:5, N-3 + 0.0338 Tetradecanoic Acid + 0.0001 Vaccenic Acid + 0.0001 13-Docosenoate + 0.0001 Docosanoic Acid + 0.0001 11-Cis-Eicosenoate + 0.0001 9E-Tetradecenoic Acid (N-C14:1) + 0.0001 Dodecanoic Acid + 0.0001 10Z-Heptadecenoic Acid + 0.0001 11Z,14Z-Eicosadienoic Acid + 0.0001 11Z,14Z,17Z-Eicosatrienoic Acid + 0.0001 13Z-Eicosenoic Acid + 0.0001 13Z-Octadecenoic Acid + 0.0001 13Z,16Z-Docosadienoic Acid + 0.0001 7Z-Octadecenoic Acid + 0.0001 7Z-Tetradecenoic Acid + 0.0001 10Z,13Z,16Z,19Z-Docosatetraenoic Acid + 0.0001 10Z,13Z,16Z-Docosatriynoic Acid + 0.0001 12Z,15Z,18Z,21Z-Tetracosatetraenoic Acid + 0.0001 13Z,16Z,19Z-Docosatrienoic Acid + 0.0001 7Z-Hexadecenoic Acid + 0.0001 8Z,11Z-Eicosadienoic Acid + 0.0001 9Z-Eicosenoic Acid + 0.0001 9Z-Heptadecenoic Acid + 0.0001 11Z-Docosenoic Acid + 0.0001 Heneicosanoic Acid + 0.0001 5Z,8Z,11Z-Eicosatrienoic Acid + 0.0001 Nonadecanoic Acid + 0.0001 5Z-Tetradecenoic Acid + 0.0001 Tricosanoic Acid + 0.0001 Tridecanoic Acid + 0.0001 17Z-Hexacosenoic Acid  (extracellular space) Closed in the default model.

24. Lipoprotein Lipase, EC 3.1.1.34
   HDL (High-Density Lipoprotein) → 20 Cholesterol + 160 Cholesterol Ester + HDL-Remnant (High-Density Lipoprotein)  (extracellular space)
   Genes: LPL Closed in the default model.

25. Lipoprotein Lipase, EC 3.1.1.34
   LDL (Low-Density Lipoprotein) → 680 Cholesterol + 1515 Cholesterol Ester + LDL-Remnant (Low-Density Lipoprotein)  (extracellular space)
   Genes: LPL Closed in the default model.

26. HMR_0477, EC 2.3.1.15
   0.25 Phosphatidylcholine + 0.25 Phosphatidylethanolamine + 0.5 Bile-Pc-Pool → Phospholipids-Extracellular-Pool  (extracellular space) Closed in the default model.

27. HMR_0545, EC 4.1.1.65
   0.0008 Adrenoyl Coenzyme A + 0.0001 Arachidoyl Coenzyme A + 0.0544 Arachidonoyl Coenzyme A + 0.27 Palmitoyl Coenzyme A (N-C16:0 Coenzyme A) + 0.0001 Palmitoleyl Coenzyme A + 0.0174 Myristoyl Coenzyme A + 0.0031 Alpha-Linolenoyl Coenzyme A + 0.0048 Gamma-Linolenoyl Coenzyme A + 0.0024 Stearidonoyl Coenzyme A + 0.0091 Dihomo-Gamma-Linolenyl Coenzyme A + 0.0068 Eicosa-5,8,11,14,17-All-Cis-Pentaenoyl Coenzyme A + 0.16 Linoleic Coenzyme A + 0.0053 Docosa-7,10,13,16,19-All-Cis-Pentaenoyl Coenzyme A + 0.0008 (4Z,7Z,10Z,13Z,16Z)-Docosapentaenoyl Coenzyme A + 0.0268 Cervonyl Coenzyme A + 0.118 Stearoyl Coenzyme A (N-C18:0 Coenzyme A) + 0.2632 Octadecenoyl Coenzyme A (N-C18:1 Coenzyme A) + 0.0001 (6Z,9Z)-Octadecadienoyl Coenzyme A + 0.0001 Cis-15-Tetracosenoyl Coenzyme A + 0.0001 Tetracosanoyl Coenzyme A + 0.0001 Hexacosanoyl Coenzyme A + 0.0001 (8Z,11Z,14Z,17Z)-Eicosatetraenoyl Coenzyme A + 0.0001 Tetracosa-6,9,12,15,18-All-Cis-Pentaenoyl Coenzyme A + 0.0001 (9Z,12Z,15Z,18Z,21Z)-Tetracosapentaenoyl Coenzyme A + 0.0001 (9Z,12Z,15Z,18Z)-Tetracosatetraenoyl Coenzyme A + 0.0001 Tetracosa-6,9,12,15,18,21-All-Cis-Hexaenoyl Coenzyme A + 0.0001 Pentadecanoyl Coenzyme A + 0.0001 Heptadecanoyl Coenzyme A + 0.0001 Lauroyl Coenzyme A + 0.0001 Docosanoyl Coenzyme A + 0.0001 (11Z,14Z)-Icosadienoyl Coenzyme A + 0.0001 10Z,13Z,16Z-Docosatrienoyl Coenzyme A + 0.0001 10Z,13Z,16Z,19Z-Docosatetraenoyl Coenzyme A + 0.0001 12Z,15Z,18Z,21Z-Tetracosatetraenoyl Coenzyme A + 0.0001 11Z-Eicosenoyl Coenzyme A + 0.0001 Docosenoyl Coenzyme A + 0.0001 Tridecanoyl Coenzyme A + 0.0001 9E-Tetradecenoyl Coenzyme A + 0.0001 Cis-Myrist-7-Enoyl Coenzyme A + 0.0001 5Z-Tetradecenoyl Coenzyme A + 0.0288 7Z-Hexadecenoyl Coenzyme A + 0.0001 10Z-Heptadecenoyl Coenzyme A + 0.0001 9Z-Heptadecenoyl Coenzyme A + 0.0001 13Z-Octadecenoyl Coenzyme A + 0.0241 11Z-Octadecenoyl Coenzyme A + 0.0001 9E-Octadecenoic Acid + 0.0001 7Z-Octadecenoyl Coenzyme A + 0.0001 Nonadecanoyl Coenzyme A + 0.0001 13Z-Eicosenoyl Coenzyme A + 0.0001 9Z-Eicosenoyl Coenzyme A + 0.0001 8Z,11Z-Eicosadienoyl Coenzyme A + 0.0001 5Z,8Z,11Z-Eicosatrienoyl Coenzyme A + 0.0001 Heneicosanoyl Coenzyme A + 0.0001 11Z-Docosenoyl Coenzyme A + 0.0001 Tricosanoyl Coenzyme A + 0.0001 17Z-Hexacosenoyl Coenzyme A + 0.0001 11Z,14Z,17Z-Eicosatrienoyl Coenzyme A + 0.0001 13Z,16Z,19Z-Docosatrienoyl Coenzyme A + 0.0001 13Z,16Z-Docosadienoyl Coenzyme A → Acyl Coenzyme A-Cl-Pool  (cytosol) Closed in the default model.

28. HMR_0546, EC 3.1.4.4
   0.0032 Adrenoyl Coenzyme A + 0.0001 Arachidoyl Coenzyme A + 0.0521 Arachidonoyl Coenzyme A + 0.12 Palmitoyl Coenzyme A (N-C16:0 Coenzyme A) + 0.0001 Palmitoleyl Coenzyme A + 0.0024 Myristoyl Coenzyme A + 0.0119 Alpha-Linolenoyl Coenzyme A + 0.003 Gamma-Linolenoyl Coenzyme A + 0.0025 Stearidonoyl Coenzyme A + 0.0023 Dihomo-Gamma-Linolenyl Coenzyme A + 0.0003 Eicosa-5,8,11,14,17-All-Cis-Pentaenoyl Coenzyme A + 0.281 Linoleic Coenzyme A + 0.0018 Docosa-7,10,13,16,19-All-Cis-Pentaenoyl Coenzyme A + 0.0016 (4Z,7Z,10Z,13Z,16Z)-Docosapentaenoyl Coenzyme A + 0.0081 Cervonyl Coenzyme A + 0.0384 Stearoyl Coenzyme A (N-C18:0 Coenzyme A) + 0.4226 Octadecenoyl Coenzyme A (N-C18:1 Coenzyme A) + 0.0001 (6Z,9Z)-Octadecadienoyl Coenzyme A + 0.0001 Cis-15-Tetracosenoyl Coenzyme A + 0.0001 Tetracosanoyl Coenzyme A + 0.0001 Hexacosanoyl Coenzyme A + 0.0001 (8Z,11Z,14Z,17Z)-Eicosatetraenoyl Coenzyme A + 0.0001 Tetracosa-6,9,12,15,18-All-Cis-Pentaenoyl Coenzyme A + 0.0001 (9Z,12Z,15Z,18Z,21Z)-Tetracosapentaenoyl Coenzyme A + 0.0001 (9Z,12Z,15Z,18Z)-Tetracosatetraenoyl Coenzyme A + 0.0001 Tetracosa-6,9,12,15,18,21-All-Cis-Hexaenoyl Coenzyme A + 0.0001 Pentadecanoyl Coenzyme A + 0.0001 Heptadecanoyl Coenzyme A + 0.0001 Lauroyl Coenzyme A + 0.0001 Docosanoyl Coenzyme A + 0.0001 (11Z,14Z)-Icosadienoyl Coenzyme A + 0.0001 10Z,13Z,16Z-Docosatrienoyl Coenzyme A + 0.0001 10Z,13Z,16Z,19Z-Docosatetraenoyl Coenzyme A + 0.0001 12Z,15Z,18Z,21Z-Tetracosatetraenoyl Coenzyme A + 0.0001 11Z-Eicosenoyl Coenzyme A + 0.0001 Docosenoyl Coenzyme A + 0.0001 Tridecanoyl Coenzyme A + 0.0001 9E-Tetradecenoyl Coenzyme A + 0.0001 Cis-Myrist-7-Enoyl Coenzyme A + 0.0001 5Z-Tetradecenoyl Coenzyme A + 0.0229 7Z-Hexadecenoyl Coenzyme A + 0.0001 10Z-Heptadecenoyl Coenzyme A + 0.0001 9Z-Heptadecenoyl Coenzyme A + 0.0001 13Z-Octadecenoyl Coenzyme A + 0.0217 11Z-Octadecenoyl Coenzyme A + 0.0001 9E-Octadecenoic Acid + 0.0001 7Z-Octadecenoyl Coenzyme A + 0.0001 Nonadecanoyl Coenzyme A + 0.0001 13Z-Eicosenoyl Coenzyme A + 0.0001 9Z-Eicosenoyl Coenzyme A + 0.0001 8Z,11Z-Eicosadienoyl Coenzyme A + 0.0001 5Z,8Z,11Z-Eicosatrienoyl Coenzyme A + 0.0001 Heneicosanoyl Coenzyme A + 0.0001 11Z-Docosenoyl Coenzyme A + 0.0001 Tricosanoyl Coenzyme A + 0.0001 17Z-Hexacosenoyl Coenzyme A + 0.0001 11Z,14Z,17Z-Eicosatrienoyl Coenzyme A + 0.0001 13Z,16Z,19Z-Docosatrienoyl Coenzyme A + 0.0001 13Z,16Z-Docosadienoyl Coenzyme A → Acyl Coenzyme A-Ld-Tg2-Pool  (cytosol) Closed in the default model.

29. HMR_0547, EC 3.1.1.4
   0.0022 Adrenoyl Coenzyme A + 0.0001 Arachidoyl Coenzyme A + 0.0264 Arachidonoyl Coenzyme A + 0.0849 Palmitoyl Coenzyme A (N-C16:0 Coenzyme A) + 0.0001 Palmitoleyl Coenzyme A + 0.003 Myristoyl Coenzyme A + 0.0023 Alpha-Linolenoyl Coenzyme A + 0.0081 Gamma-Linolenoyl Coenzyme A + 0.0026 Stearidonoyl Coenzyme A + 0.0141 Dihomo-Gamma-Linolenyl Coenzyme A + 0.0035 Eicosa-5,8,11,14,17-All-Cis-Pentaenoyl Coenzyme A + 0.278 Linoleic Coenzyme A + 0.0038 Docosa-7,10,13,16,19-All-Cis-Pentaenoyl Coenzyme A + 0.0011 (4Z,7Z,10Z,13Z,16Z)-Docosapentaenoyl Coenzyme A + 0.0221 Cervonyl Coenzyme A + 0.0584 Stearoyl Coenzyme A (N-C18:0 Coenzyme A) + 0.4519 Octadecenoyl Coenzyme A (N-C18:1 Coenzyme A) + 0.0001 (6Z,9Z)-Octadecadienoyl Coenzyme A + 0.0001 Cis-15-Tetracosenoyl Coenzyme A + 0.0001 Tetracosanoyl Coenzyme A + 0.0001 Hexacosanoyl Coenzyme A + 0.0001 (8Z,11Z,14Z,17Z)-Eicosatetraenoyl Coenzyme A + 0.0001 Tetracosa-6,9,12,15,18-All-Cis-Pentaenoyl Coenzyme A + 0.0001 (9Z,12Z,15Z,18Z,21Z)-Tetracosapentaenoyl Coenzyme A + 0.0001 (9Z,12Z,15Z,18Z)-Tetracosatetraenoyl Coenzyme A + 0.0001 Tetracosa-6,9,12,15,18,21-All-Cis-Hexaenoyl Coenzyme A + 0.0001 Pentadecanoyl Coenzyme A + 0.0001 Heptadecanoyl Coenzyme A + 0.0001 Lauroyl Coenzyme A + 0.0001 Docosanoyl Coenzyme A + 0.0001 (11Z,14Z)-Icosadienoyl Coenzyme A + 0.0001 10Z,13Z,16Z-Docosatrienoyl Coenzyme A + 0.0001 10Z,13Z,16Z,19Z-Docosatetraenoyl Coenzyme A + 0.0001 12Z,15Z,18Z,21Z-Tetracosatetraenoyl Coenzyme A + 0.0001 11Z-Eicosenoyl Coenzyme A + 0.0001 Docosenoyl Coenzyme A + 0.0001 Tridecanoyl Coenzyme A + 0.0001 9E-Tetradecenoyl Coenzyme A + 0.0001 Cis-Myrist-7-Enoyl Coenzyme A + 0.0001 5Z-Tetradecenoyl Coenzyme A + 0.014 7Z-Hexadecenoyl Coenzyme A + 0.0001 10Z-Heptadecenoyl Coenzyme A + 0.0001 9Z-Heptadecenoyl Coenzyme A + 0.0001 13Z-Octadecenoyl Coenzyme A + 0.0194 11Z-Octadecenoyl Coenzyme A + 0.0001 9E-Octadecenoic Acid + 0.0001 7Z-Octadecenoyl Coenzyme A + 0.0001 Nonadecanoyl Coenzyme A + 0.0001 13Z-Eicosenoyl Coenzyme A + 0.0001 9Z-Eicosenoyl Coenzyme A + 0.0001 8Z,11Z-Eicosadienoyl Coenzyme A + 0.0001 5Z,8Z,11Z-Eicosatrienoyl Coenzyme A + 0.0001 Heneicosanoyl Coenzyme A + 0.0001 11Z-Docosenoyl Coenzyme A + 0.0001 Tricosanoyl Coenzyme A + 0.0001 17Z-Hexacosenoyl Coenzyme A + 0.0001 11Z,14Z,17Z-Eicosatrienoyl Coenzyme A + 0.0001 13Z,16Z,19Z-Docosatrienoyl Coenzyme A + 0.0001 13Z,16Z-Docosadienoyl Coenzyme A → Acyl Coenzyme A-Ld-Tg3-Pool  (cytosol) Closed in the default model.

30. HMR_0548, EC 2.3.1.23
   0.0011 Adrenoyl Coenzyme A + 0.0005 Arachidoyl Coenzyme A + 0.0709 Arachidonoyl Coenzyme A + 0.2781 Palmitoyl Coenzyme A (N-C16:0 Coenzyme A) + 0.0005 Palmitoleyl Coenzyme A + 0.0054 Myristoyl Coenzyme A + 0.0047 Alpha-Linolenoyl Coenzyme A + 0.0036 Gamma-Linolenoyl Coenzyme A + 0.0026 Stearidonoyl Coenzyme A + 0.0228 Dihomo-Gamma-Linolenyl Coenzyme A + 0.0109 Eicosa-5,8,11,14,17-All-Cis-Pentaenoyl Coenzyme A + 0.2479 Linoleic Coenzyme A + 0.0056 Docosa-7,10,13,16,19-All-Cis-Pentaenoyl Coenzyme A + 0.0039 (4Z,7Z,10Z,13Z,16Z)-Docosapentaenoyl Coenzyme A + 0.0252 Cervonyl Coenzyme A + 0.1271 Stearoyl Coenzyme A (N-C18:0 Coenzyme A) + 0.1143 Octadecenoyl Coenzyme A (N-C18:1 Coenzyme A) + 0.0005 (6Z,9Z)-Octadecadienoyl Coenzyme A + 0.0005 Cis-15-Tetracosenoyl Coenzyme A + 0.0005 Tetracosanoyl Coenzyme A + 0.0005 Hexacosanoyl Coenzyme A + 0.0178 (8Z,11Z,14Z,17Z)-Eicosatetraenoyl Coenzyme A + 0.0005 Tetracosa-6,9,12,15,18-All-Cis-Pentaenoyl Coenzyme A + 0.0005 (9Z,12Z,15Z,18Z,21Z)-Tetracosapentaenoyl Coenzyme A + 0.0005 (9Z,12Z,15Z,18Z)-Tetracosatetraenoyl Coenzyme A + 0.0005 Tetracosa-6,9,12,15,18,21-All-Cis-Hexaenoyl Coenzyme A + 0.0005 Pentadecanoyl Coenzyme A + 0.0005 Heptadecanoyl Coenzyme A + 0.0005 Lauroyl Coenzyme A + 0.0005 Docosanoyl Coenzyme A + 0.0005 (11Z,14Z)-Icosadienoyl Coenzyme A + 0.0005 10Z,13Z,16Z-Docosatrienoyl Coenzyme A + 0.0005 10Z,13Z,16Z,19Z-Docosatetraenoyl Coenzyme A + 0.0005 12Z,15Z,18Z,21Z-Tetracosatetraenoyl Coenzyme A + 0.0005 11Z-Eicosenoyl Coenzyme A + 0.0005 Docosenoyl Coenzyme A + 0.0005 Tridecanoyl Coenzyme A + 0.0005 9E-Tetradecenoyl Coenzyme A + 0.0005 Cis-Myrist-7-Enoyl Coenzyme A + 0.0005 5Z-Tetradecenoyl Coenzyme A + 0.0105 7Z-Hexadecenoyl Coenzyme A + 0.0005 10Z-Heptadecenoyl Coenzyme A + 0.0005 9Z-Heptadecenoyl Coenzyme A + 0.0005 13Z-Octadecenoyl Coenzyme A + 0.0271 11Z-Octadecenoyl Coenzyme A + 0.0005 9E-Octadecenoic Acid + 0.0005 7Z-Octadecenoyl Coenzyme A + 0.0005 Nonadecanoyl Coenzyme A + 0.0005 13Z-Eicosenoyl Coenzyme A + 0.0005 9Z-Eicosenoyl Coenzyme A + 0.0005 8Z,11Z-Eicosadienoyl Coenzyme A + 0.0005 5Z,8Z,11Z-Eicosatrienoyl Coenzyme A + 0.0005 Heneicosanoyl Coenzyme A + 0.0005 11Z-Docosenoyl Coenzyme A + 0.0005 Tricosanoyl Coenzyme A + 0.0005 17Z-Hexacosenoyl Coenzyme A + 0.0005 11Z,14Z,17Z-Eicosatrienoyl Coenzyme A + 0.0005 13Z,16Z,19Z-Docosatrienoyl Coenzyme A + 0.0005 13Z,16Z-Docosadienoyl Coenzyme A → Acyl Coenzyme A-Ld-Pc-Pool  (cytosol) Closed in the default model.

31. HMR_0549, EC 3.1.1.5
   0.0007 Adrenoyl Coenzyme A + 0.0005 Arachidoyl Coenzyme A + 0.2125 Arachidonoyl Coenzyme A + 0.1243 Palmitoyl Coenzyme A (N-C16:0 Coenzyme A) + 0.0005 Palmitoleyl Coenzyme A + 0.0319 Myristoyl Coenzyme A + 0.0166 Alpha-Linolenoyl Coenzyme A + 0.0011 Gamma-Linolenoyl Coenzyme A + 0.0025 Stearidonoyl Coenzyme A + 0.0411 Dihomo-Gamma-Linolenyl Coenzyme A + 0.0221 Eicosa-5,8,11,14,17-All-Cis-Pentaenoyl Coenzyme A + 0.1312 Linoleic Coenzyme A + 0.0067 Docosa-7,10,13,16,19-All-Cis-Pentaenoyl Coenzyme A + 0.0052 (4Z,7Z,10Z,13Z,16Z)-Docosapentaenoyl Coenzyme A + 0.0459 Cervonyl Coenzyme A + 0.1983 Stearoyl Coenzyme A (N-C18:0 Coenzyme A) + 0.0619 Octadecenoyl Coenzyme A (N-C18:1 Coenzyme A) + 0.0005 (6Z,9Z)-Octadecadienoyl Coenzyme A + 0.0005 Cis-15-Tetracosenoyl Coenzyme A + 0.0005 Tetracosanoyl Coenzyme A + 0.0005 Hexacosanoyl Coenzyme A + 0.0163 (8Z,11Z,14Z,17Z)-Eicosatetraenoyl Coenzyme A + 0.0005 Tetracosa-6,9,12,15,18-All-Cis-Pentaenoyl Coenzyme A + 0.0005 (9Z,12Z,15Z,18Z,21Z)-Tetracosapentaenoyl Coenzyme A + 0.0005 (9Z,12Z,15Z,18Z)-Tetracosatetraenoyl Coenzyme A + 0.0005 Tetracosa-6,9,12,15,18,21-All-Cis-Hexaenoyl Coenzyme A + 0.0005 Pentadecanoyl Coenzyme A + 0.0005 Heptadecanoyl Coenzyme A + 0.0005 Lauroyl Coenzyme A + 0.0005 Docosanoyl Coenzyme A + 0.0005 (11Z,14Z)-Icosadienoyl Coenzyme A + 0.0005 10Z,13Z,16Z-Docosatrienoyl Coenzyme A + 0.0005 10Z,13Z,16Z,19Z-Docosatetraenoyl Coenzyme A + 0.0005 12Z,15Z,18Z,21Z-Tetracosatetraenoyl Coenzyme A + 0.0005 11Z-Eicosenoyl Coenzyme A + 0.0005 Docosenoyl Coenzyme A + 0.0005 Tridecanoyl Coenzyme A + 0.0005 9E-Tetradecenoyl Coenzyme A + 0.0005 Cis-Myrist-7-Enoyl Coenzyme A + 0.0005 5Z-Tetradecenoyl Coenzyme A + 0.0327 7Z-Hexadecenoyl Coenzyme A + 0.0005 10Z-Heptadecenoyl Coenzyme A + 0.0005 9Z-Heptadecenoyl Coenzyme A + 0.0005 13Z-Octadecenoyl Coenzyme A + 0.0285 11Z-Octadecenoyl Coenzyme A + 0.0005 9E-Octadecenoic Acid + 0.0005 7Z-Octadecenoyl Coenzyme A + 0.0005 Nonadecanoyl Coenzyme A + 0.0005 13Z-Eicosenoyl Coenzyme A + 0.0005 9Z-Eicosenoyl Coenzyme A + 0.0005 8Z,11Z-Eicosadienoyl Coenzyme A + 0.0005 5Z,8Z,11Z-Eicosatrienoyl Coenzyme A + 0.0005 Heneicosanoyl Coenzyme A + 0.0005 11Z-Docosenoyl Coenzyme A + 0.0005 Tricosanoyl Coenzyme A + 0.0005 17Z-Hexacosenoyl Coenzyme A + 0.0005 11Z,14Z,17Z-Eicosatrienoyl Coenzyme A + 0.0005 13Z,16Z,19Z-Docosatrienoyl Coenzyme A + 0.0005 13Z,16Z-Docosadienoyl Coenzyme A → Acyl Coenzyme A-Ld-Pe-Pool  (cytosol) Closed in the default model.

32. HMR_0550, EC 2.3.1.43
   0.0043 Adrenoyl Coenzyme A + 0.0005 Arachidoyl Coenzyme A + 0.2005 Arachidonoyl Coenzyme A + 0.0337 Palmitoyl Coenzyme A (N-C16:0 Coenzyme A) + 0.0005 Palmitoleyl Coenzyme A + 0.0055 Myristoyl Coenzyme A + 0.0035 Alpha-Linolenoyl Coenzyme A + 0.0011 Gamma-Linolenoyl Coenzyme A + 0.0025 Stearidonoyl Coenzyme A + 0.0089 Dihomo-Gamma-Linolenyl Coenzyme A + 0.0286 Eicosa-5,8,11,14,17-All-Cis-Pentaenoyl Coenzyme A + 0.0177 Linoleic Coenzyme A + 0.0329 Docosa-7,10,13,16,19-All-Cis-Pentaenoyl Coenzyme A + 0.0055 (4Z,7Z,10Z,13Z,16Z)-Docosapentaenoyl Coenzyme A + 0.0931 Cervonyl Coenzyme A + 0.4731 Stearoyl Coenzyme A (N-C18:0 Coenzyme A) + 0.0323 Octadecenoyl Coenzyme A (N-C18:1 Coenzyme A) + 0.0005 (6Z,9Z)-Octadecadienoyl Coenzyme A + 0.0005 Cis-15-Tetracosenoyl Coenzyme A + 0.0005 Tetracosanoyl Coenzyme A + 0.0005 Hexacosanoyl Coenzyme A + 0.0174 (8Z,11Z,14Z,17Z)-Eicosatetraenoyl Coenzyme A + 0.0005 Tetracosa-6,9,12,15,18-All-Cis-Pentaenoyl Coenzyme A + 0.0005 (9Z,12Z,15Z,18Z,21Z)-Tetracosapentaenoyl Coenzyme A + 0.0005 (9Z,12Z,15Z,18Z)-Tetracosatetraenoyl Coenzyme A + 0.0005 Tetracosa-6,9,12,15,18,21-All-Cis-Hexaenoyl Coenzyme A + 0.0005 Pentadecanoyl Coenzyme A + 0.0005 Heptadecanoyl Coenzyme A + 0.0005 Lauroyl Coenzyme A + 0.0005 Docosanoyl Coenzyme A + 0.0005 (11Z,14Z)-Icosadienoyl Coenzyme A + 0.0005 10Z,13Z,16Z-Docosatrienoyl Coenzyme A + 0.0005 10Z,13Z,16Z,19Z-Docosatetraenoyl Coenzyme A + 0.0005 12Z,15Z,18Z,21Z-Tetracosatetraenoyl Coenzyme A + 0.0005 11Z-Eicosenoyl Coenzyme A + 0.0005 Docosenoyl Coenzyme A + 0.0005 Tridecanoyl Coenzyme A + 0.0005 9E-Tetradecenoyl Coenzyme A + 0.0005 Cis-Myrist-7-Enoyl Coenzyme A + 0.0005 5Z-Tetradecenoyl Coenzyme A + 0.0058 7Z-Hexadecenoyl Coenzyme A + 0.0005 10Z-Heptadecenoyl Coenzyme A + 0.0005 9Z-Heptadecenoyl Coenzyme A + 0.0005 13Z-Octadecenoyl Coenzyme A + 0.0131 11Z-Octadecenoyl Coenzyme A + 0.0005 9E-Octadecenoic Acid + 0.0005 7Z-Octadecenoyl Coenzyme A + 0.0005 Nonadecanoyl Coenzyme A + 0.0005 13Z-Eicosenoyl Coenzyme A + 0.0005 9Z-Eicosenoyl Coenzyme A + 0.0005 8Z,11Z-Eicosadienoyl Coenzyme A + 0.0005 5Z,8Z,11Z-Eicosatrienoyl Coenzyme A + 0.0005 Heneicosanoyl Coenzyme A + 0.0005 11Z-Docosenoyl Coenzyme A + 0.0005 Tricosanoyl Coenzyme A + 0.0005 17Z-Hexacosenoyl Coenzyme A + 0.0005 11Z,14Z,17Z-Eicosatrienoyl Coenzyme A + 0.0005 13Z,16Z,19Z-Docosatrienoyl Coenzyme A + 0.0005 13Z,16Z-Docosadienoyl Coenzyme A → Acyl Coenzyme A-Ld-Ps-Pool  (cytosol) Closed in the default model.

33. HMR_0551, EC 3.1.4.2
   0.0031 Adrenoyl Coenzyme A + 0.0005 Arachidoyl Coenzyme A + 0.2118 Arachidonoyl Coenzyme A + 0.0678 Palmitoyl Coenzyme A (N-C16:0 Coenzyme A) + 0.0005 Palmitoleyl Coenzyme A + 0.0056 Myristoyl Coenzyme A + 0.0019 Alpha-Linolenoyl Coenzyme A + 0.0012 Gamma-Linolenoyl Coenzyme A + 0.0027 Stearidonoyl Coenzyme A + 0.0228 Dihomo-Gamma-Linolenyl Coenzyme A + 0.0043 Eicosa-5,8,11,14,17-All-Cis-Pentaenoyl Coenzyme A + 0.0678 Linoleic Coenzyme A + 0.0101 Docosa-7,10,13,16,19-All-Cis-Pentaenoyl Coenzyme A + 0.0124 (4Z,7Z,10Z,13Z,16Z)-Docosapentaenoyl Coenzyme A + 0.0269 Cervonyl Coenzyme A + 0.3553 Stearoyl Coenzyme A (N-C18:0 Coenzyme A) + 0.136 Octadecenoyl Coenzyme A (N-C18:1 Coenzyme A) + 0.0005 (6Z,9Z)-Octadecadienoyl Coenzyme A + 0.0005 Cis-15-Tetracosenoyl Coenzyme A + 0.0005 Tetracosanoyl Coenzyme A + 0.0005 Hexacosanoyl Coenzyme A + 0.0179 (8Z,11Z,14Z,17Z)-Eicosatetraenoyl Coenzyme A + 0.0005 Tetracosa-6,9,12,15,18-All-Cis-Pentaenoyl Coenzyme A + 0.0005 (9Z,12Z,15Z,18Z,21Z)-Tetracosapentaenoyl Coenzyme A + 0.0005 (9Z,12Z,15Z,18Z)-Tetracosatetraenoyl Coenzyme A + 0.0005 Tetracosa-6,9,12,15,18,21-All-Cis-Hexaenoyl Coenzyme A + 0.0005 Pentadecanoyl Coenzyme A + 0.0005 Heptadecanoyl Coenzyme A + 0.0005 Lauroyl Coenzyme A + 0.0005 Docosanoyl Coenzyme A + 0.0005 (11Z,14Z)-Icosadienoyl Coenzyme A + 0.0005 10Z,13Z,16Z-Docosatrienoyl Coenzyme A + 0.0005 10Z,13Z,16Z,19Z-Docosatetraenoyl Coenzyme A + 0.0005 12Z,15Z,18Z,21Z-Tetracosatetraenoyl Coenzyme A + 0.0005 11Z-Eicosenoyl Coenzyme A + 0.0005 Docosenoyl Coenzyme A + 0.0005 Tridecanoyl Coenzyme A + 0.0005 9E-Tetradecenoyl Coenzyme A + 0.0005 Cis-Myrist-7-Enoyl Coenzyme A + 0.0005 5Z-Tetradecenoyl Coenzyme A + 0.0053 7Z-Hexadecenoyl Coenzyme A + 0.0005 10Z-Heptadecenoyl Coenzyme A + 0.0005 9Z-Heptadecenoyl Coenzyme A + 0.0005 13Z-Octadecenoyl Coenzyme A + 0.0266 11Z-Octadecenoyl Coenzyme A + 0.0005 9E-Octadecenoic Acid + 0.0005 7Z-Octadecenoyl Coenzyme A + 0.0005 Nonadecanoyl Coenzyme A + 0.0005 13Z-Eicosenoyl Coenzyme A + 0.0005 9Z-Eicosenoyl Coenzyme A + 0.0005 8Z,11Z-Eicosadienoyl Coenzyme A + 0.0005 5Z,8Z,11Z-Eicosatrienoyl Coenzyme A + 0.0005 Heneicosanoyl Coenzyme A + 0.0005 11Z-Docosenoyl Coenzyme A + 0.0005 Tricosanoyl Coenzyme A + 0.0005 17Z-Hexacosenoyl Coenzyme A + 0.0005 11Z,14Z,17Z-Eicosatrienoyl Coenzyme A + 0.0005 13Z,16Z,19Z-Docosatrienoyl Coenzyme A + 0.0005 13Z,16Z-Docosadienoyl Coenzyme A → Acyl Coenzyme A-Ld-Pi-Pool  (cytosol) Closed in the default model.